# De Novo Triacylglycerol Biosynthesis TG(20:1(11Z)/24:0/18:3(6Z,9Z,12Z)) (SMP0022666, PW023541)

Organism: Homo sapiens
Category: Metabolite Pathway / Metabolic

## Description
A triglyceride (TG, triacylglycerol, TAG, or triacylglyceride) is an ester derived from glycerol and three fatty acids. Triglycerides are the main constituents of body fat in humans and other animals, as well as vegetable fat. They are also present in the blood to enable the bidirectional transference of adipose fat and blood glucose from the liver, and are a major component of human skin oils. (Wikipedia) De novo biosynthesis of triglycerides is also known as the phosphatidic acid pathway, and it is mainly associated with the liver and adipose tissue. All membrane-localized enzymes are coloured dark green in the image. First, dihydroxyacetone phosphate (or glycerone phosphate) from glycolysis is used by the cytosolic enzyme glycerol-3-phosphate dehydrogenase [NAD(+)] to synthesize sn-glycerol 3-phosphate. Second, the mitochondrial outer membrane enzyme glycerol-3-phosphate acyltransferase esterifies an acyl-group to the sn-1 position of sn-glycerol 3-phosphate to form 1-acyl-sn-glycerol 3-phosphate (lysophosphatidic acid or LPA). The next three steps are localized to the endoplasmic reticulum membrane. The enzyme 1-acyl-sn-glycerol-3-phosphate acyltransferase converts LPA into phosphatidic acid (1,2-diacyl-sn-glycerol 3-phosphate) by esterifying an acyl-group to the sn-2 position of the glycerol backbone. Next, magnesium-dependent phosphatidate phosphatase catalyzes the conversion of phosphatidic acid into diacylglycerol. Last, the enzyme diacylglycerol O-acyltransferase synthesizes triacylglycerol from diacylglycerol and a fatty acyl-CoA.

## Reactions
1. NADH + Dihydroxyacetone phosphate + Hydrogen Ion => NAD + Glycerol 3-phosphate; catalysed by Glycerol-3-phosphate dehydrogenase [NAD(+)], cytoplasmic (GPD1)
2. Gondoyl-CoA + Glycerol 3-phosphate => Coenzyme A + LPA(20:1(11Z)/0:0); catalysed by Glycerol-3-phosphate acyltransferase 1, mitochondrial (GPAM)
3. Tetracosanoyl-CoA + LPA(20:1(11Z)/0:0) => Coenzyme A + PA(20:1(11Z)/24:0); catalysed by 1-acyl-sn-glycerol-3-phosphate acyltransferase alpha (AGPAT1)
4. Water + PA(20:1(11Z)/24:0) => DG(20:1(11Z)/24:0/0:0) + Phosphate; catalysed by Phosphatidate phosphatase LPIN1 (LPIN1)
5. DG(20:1(11Z)/24:0/0:0) + gamma-Linolenoyl-CoA => Coenzyme A + TG(20:1(11Z)/24:0/18:3(6Z,9Z,12Z)); catalysed by Diacylglycerol O-acyltransferase 1 (DGAT1)

## Linked pathways
Glycolysis via Dihydroxyacetone phosphate

## Proteins
Glycerol-3-phosphate acyltransferase 1, mitochondrial (GPAM, Q9HCL2); Glycerol-3-phosphate dehydrogenase [NAD(+)], cytoplasmic (GPD1, P21695); 1-acyl-sn-glycerol-3-phosphate acyltransferase alpha (AGPAT1, Q99943); Diacylglycerol O-acyltransferase 1 (DGAT1, O75907); Phosphatidate phosphatase LPIN1 (LPIN1, Q14693)

## Metabolites
Coenzyme A; DG(20:1(11Z)/24:0/0:0); Dihydroxyacetone phosphate; Glycerol 3-phosphate; Gondoyl-CoA; Hydrogen Ion; LPA(20:1(11Z)/0:0); NAD; NADH; PA(20:1(11Z)/24:0); Phosphate; TG(20:1(11Z)/24:0/18:3(6Z,9Z,12Z)); Tetracosanoyl-CoA; Water; gamma-Linolenoyl-CoA

## References
PMID 18238778, PMID 21873652, PMID 16214399, PMID 8944226, PMID 24549054, PMID 7772607, PMID 14702039, PMID 17974005